# Cardiolipin Biosynthesis CL(10:0/12:0/18:0/20:1(11Z)) (SMP0003051, PW003849)

Organism: Saccharomyces cerevisiae
Category: Metabolite Pathway / Metabolic

## Reactions and transport
1. Hydrogen Ion + Glycerone phosphate + NADPH => NADP + Glycerol 3-phosphate
2. (2E)-Hexadecenoyl-CoA + Glycerol 3-phosphate => Coenzyme A + 1-palmitoylglycerol 3-phosphate; catalysed by Glycerol-3-phosphate O-acyltransferase (GPT2, SCT1)
3. Palmityl-CoA + 1-palmitoylglycerol 3-phosphate => Coenzyme A + PA(10:0/12:0); catalysed by oleoyl-CoA: lysophosphatidate acyltransferase (LOA1, ALE1, TGL4, SLC1, TGL5)
4. Transport: PA(10:0/12:0) [Endoplasmic Reticulum] => PA(10:0/12:0) [Mitochondrial Outer Membrane]; transporter: ERMES COMPLEX (MMM1, MDM12, MDM10, MDM34)
5. Transport: PA(10:0/12:0) [Mitochondrial Outer Membrane] => PA(10:0/12:0) [Inner Membrane]; transporter: Ups1/Mdm35p heterodimer (UPS1, MDM35)
6. PA(10:0/12:0) + Cytidine triphosphate + Hydrogen Ion => CDP-DG(10:0/12:0) + Pyrophosphate; catalysed by Phosphatidate cytidylyltransferase (CDS1, TAM41); EC 2.7.7.41
7. CDP-DG(10:0/12:0) + Glycerol 3-phosphate => Cytidine monophosphate + PGP(16:0/16:0) + Hydrogen Ion; catalysed by CDP-diacylglycerol--glycerol-3-phosphate 3-phosphatidyltransferase (PGS1); EC 2.7.8.5
8. Water + PGP(16:0/16:0) => PG(16:0/16:0) + Phosphate; catalysed by Phosphatidylglycerophosphatase GEP4, mitochondrial (GEP4); EC 3.1.3.27
9. PG(16:0/16:0) + CDP-DG(18:0/20:1(11Z)) => Cytidine monophosphate + Hydrogen Ion + CL(10:0/12:0/18:0/20:1(11Z)); catalysed by Cardiolipin synthase (CMP-forming) (CRD1); EC 2.7.8.41
10. CL(10:0/12:0/18:0/20:1(11Z)) => CL(10:0/12:0/18:0/20:1(11Z)) (the change is not specified)
11. CL(10:0/12:0/18:0/20:1(11Z)) => 1-MLCL(0:0/10:0/12:0/18:0); catalysed by lipase Cldp1 (CENPK1137D_3078)
12. 1-MLCL(0:0/10:0/12:0/18:0) => 2-MLCL(10:0/12:0/18:0/0:0)
13. 2-MLCL(10:0/12:0/18:0/0:0) => 2-MLCL(10:0/12:0/18:0/0:0) (the change is not specified)
14. 2-MLCL(10:0/12:0/18:0/0:0) => CL(10:0/12:0/18:0/20:1(11Z)); catalysed by transacylase Taz1p (CENPK1137D_1833)

## Proteins
Glycerol-3-phosphate O-acyltransferase 2 (GPT2, P36148); Glycerol-3-phosphate O-acyltransferase 1 (SCT1, P32784); acyl-CoA:lyso-phospholipid acyltransferase (ALE1, Q08548); Probable 1-acyl-sn-glycerol-3-phosphate acyltransferase (SLC1, P33333); Lipase 4 (TGL4, P36165); Lysophosphatidic acid:oleoyl-CoA acyltransferase 1 (LOA1, Q06508); Lipase 5 (TGL5, Q12043); CDP-diacylglycerol--glycerol-3-phosphate 3-phosphatidyltransferase (PGS1, P25578); Phosphatidate cytidylyltransferase, mitochondrial (TAM41, P53230); Phosphatidylglycerophosphatase GEP4, mitochondrial (GEP4, P38812); Protein UPS1, mitochondrial (UPS1, Q05776); Mitochondrial distribution and morphology protein 34 (MDM34, P53083); Phosphatidate cytidylyltransferase (CDS1, P38221); Mitochondrial distribution and morphology protein 35 (MDM35, O60200); Maintenance of mitochondrial morphology protein 1 (MMM1, P41800); Mitochondrial distribution and morphology protein 10 (MDM10, P18409); Mitochondrial distribution and morphology protein 12 (MDM12, Q92328); Cardiolipin synthase (CMP-forming) (CRD1, Q07560); lipase Cldp1 (CENPK1137D_3078, N1P9W4); transacylase Taz1p (CENPK1137D_1833, N1NWI7)

## Metabolites
(2E)-Hexadecenoyl-CoA; 1-MLCL(0:0/10:0/12:0/18:0); 1-palmitoylglycerol 3-phosphate; 2-MLCL(10:0/12:0/18:0/0:0); CDP-DG(10:0/12:0); CDP-DG(18:0/20:1(11Z)); CL(10:0/12:0/18:0/20:1(11Z)); Coenzyme A; Cytidine monophosphate; Cytidine triphosphate; Glycerol 3-phosphate; Glycerone phosphate; Hydrogen Ion; NADP; NADPH; PA(10:0/12:0); PG(16:0/16:0); PGP(16:0/16:0); Palmityl-CoA; Phosphate; Pyrophosphate; Water

## Summary
The biosynthesis of cardiolipin (CL) begins in the endoplasmic reticulum. Glycerone phosphate interacts with an NADPH resulting in the release of NADP and glycerol 3-phosphate. Glycerol 3-phosphate reacts with glycerol-3-phosphate O-acyltransferase resulting in the release of 1-acyl-sn-glycerol 3-phosphate (lysophosphatidic acid or LysoPA). The resulting compound reacts with an acyl-CoA via lysophosphatidate acyltransferase, resulting in the release of a phosphatidic acid (PA or 1,2-diacyl-sn-glycerol 3-phosphate). Phosphatidic acid is transported to the mitochondrial outer membrane. Once in, it gets transported into the mitochondrial inner membrane. The phosphatidic acid reacts with cytidine triphosphate through a phosphatidate cytidyltransferase resulting in the release of a CDP-diacylglycerol (CDP-DG). The resulting compound reacts with a glycerol 3-phosphate through a CDP-diacylglycerol-glycerol-3-phosphate 3-phosphatidyltransferase resulting in the release of cytidine monophosphate and phosphatidylglycerophosphate (PGP). PGP reacts with phosphatidylglycerophosphatase GEP4 resulting in the release of phosphatidylglycerol (PG). PG reacts with a CDP-DG through a cardiolipin synthase resulting in the release of CL and cytidine monophosphate. Cardiolipin remodelling begins with the removal of an acyl chain to form 1-monolysocardiolipin (1-MLCL) via the lipase Cld1p. This is followed by the enzyme Taz1p transferring an acyl chain from a phospholipid (e.g. phosphatidylcholine) to reform cardiolipin.

## References
PMID 8196651, PMID 7961476, PMID 15210723, PMID 7476212, PMID 8789261, PMID 9169874, PMID 11544256, PMID 8196765, PMID 24374639, PMID 7608137, PMID 1332308, PMID 8972579, PMID 8203164